Pathway: Peroxisome - Oryza sativa japonica (Japanese rice) (RAPDB)
KEGG pathway dosa04146
Organism: Oryza sativa japonica (Japanese rice) (RAPDB) (Eukaryotes > Plants > Monocots > Grass family)
Genes are placed on KEGG's reference pathway by orthology. The organism may not use every step.
Class: Cellular Processes > Transport and catabolism

Peroxisomes are essential organelles that play a key role in redox signalling and lipid homeostasis. They contribute to many crucial metabolic processes such as fatty acid oxidation, biosynthesis of ether lipids and free radical detoxification. The biogenesis of peroxisomes starts with the early peroxins PEX3, PEX16 and PEX19 and proceeds via several steps. The import of membrane proteins into peroxisomes needs PEX19 for recognition, targeting and insertion via docking at PEX3. Matrix proteins in the cytosol are recognized by peroxisomal targeting signals (PTS) and transported to the docking complex at the peroxisomal membrane. Peroxisomes' deficiencies lead to severe and often fatal inherited peroxisomal disorders (PD). PDs are usually classified in two groups. The first group is disorders of peroxisome biogenesis which include Zellweger syndrome, and the second group is single peroxisomal enzyme deficiencies.

Interactions and regulation (reference wiring, genes placed by orthology):
  Os02g0245100 [PEX7] is linked to Os08g0500100 [PEX5] (relation type not given).
  Os08g0500100 [PEX5] is linked to Os01g0107000 [PEX14]/Os05g0101200 [PEX14] (relation type not given).
  Os07g0152800 [PEX13] is linked to Os01g0107000 [PEX14]/Os05g0101200 [PEX14] (relation type not given).

Genes:
  Os02g0123200: Conserved hypothetical protein [K13335]
  Os09g0314300: Peroxin-3 family protein [K13336]
  Os02g0661000: Pex19 protein family protein [K13337]
  Os04g0617600: Similar to Cdc48 cell division control protein 48, AAA family [K13339; EC 3.6.4.-]
  Os02g0245100: Similar to Peroxisomal targeting signal type 2 receptor [K13341]
  Os08g0500100: Similar to Peroxisomal targeting sequence 1 receptor (Fragment) [K13342]
  Os01g0107000: Peroxisomal membrane anchor protein (Pex14p) domain containing protein [K13343]
  Os05g0101200: Peroxisomal membrane anchor protein (Pex14p) domain containing protein [K13343]
  Os07g0152800: Conserved hypothetical protein [K13344]
  Os10g0467200: Pex2 / Pex12, N-terminal domain containing protein [K13345]
  Os07g0608800: Similar to Peroxisome assembly protein 10 (Peroxin-10) (AthPEX10) (Pex10p) (PER8) [K13346; EC 2.3.2.27]
  Os05g0275700: Similar to Peroxisome assembly protein 2 (Peroxin-2) (AthPEX2) (Pex2p) [K06664; EC 2.3.2.27, 2.3.2.36]
  Os02g0226000: Similar to Peroxisomal membrane protein PMP22 (22 kDa peroxisomal membrane protein) [K13347]
  Os08g0566900: Mpv17/PMP22 family protein [K13347]
  Os11g0131200: Mpv17/PMP22 family protein [K13347]
  Os01g0228300: Mpv17/PMP22 family protein [K13348]
  Os01g0730800: Mpv17/PMP22 family protein [K13348]
  Os03g0583800: Mpv17/PMP22 family protein [K13348]
  Os12g0508100: Similar to Acrosin precursor (EC 3.4.21.10) (53 kDa fucose-binding protein) [K13348]
  Os03g0265300: Mitochondrial substrate carrier family protein [K13354]
  Os05g0392700: Mitochondrial substrate carrier family protein [K13354]
  Os09g0508900: Mitochondrial substrate carrier family protein [K13354]
  Os05g0473900: Phytanoyl-CoA dioxygenase family protein [K00477; EC 1.14.11.18]
  (RAP-DB) Os01g0159400 (Os01g0159400): Similar to Acyl-coenzyme [K00232; EC 1.3.3.6]
  (RAP-DB) Os05g0163700 (Os05g0163700): Similar to Acyl-coenzyme [K00232; EC 1.3.3.6]
  (RAP-DB) Os06g0103500 (Os06g0103500): Similar to Acyl-coenzyme [K00232; EC 1.3.3.6]
  (RAP-DB) Os06g0346300 (Os06g0346300): Acyl-CoA dehydrogenase family protein [K00232; EC 1.3.3.6]
  (RAP-DB) Os06g0347100 (Os06g0347100): Similar to Acyl-coenzyme [K00232; EC 1.3.3.6]
  (RAP-DB) Os06g0354500 (Os06g0354500): Similar to Acyl-coenzyme [K00232; EC 1.3.3.6]
  Os02g0817700: Similar to 3-ketoacyl-CoA thiolase (Fragment) [K07513; EC 2.3.1.16]
  Os10g0457600: Similar to Acetyl-CoA C-acyltransferase (3-ketoacyl-coa thiolase b) (EC 2.3.1.16) (Fragment) [K07513; EC 2.3.1.16]
  Os04g0614000: Similar to Peroxisomal 2,4-dienoyl-CoA reductase (EC 1.3.1.34) [K13237; EC 1.3.1.124]
  Os01g0925200: Similar to Enoyl CoA hydratase-like protein [K12663; EC 5.3.3.21]
  Os05g0107600: Similar to Peroxisomal ABC transporter [K25819; EC 7.6.2.4]
  (ALD),: peroxisomal ABC transporter [EC:7.6.2.4]
  Os01g0655800: Similar to Acyl-CoA synthetase (EC 6.2.1.3) [K01897; EC 6.2.1.3]
  Os01g0681200: Similar to Acyl-CoA synthetase (EC 6.2.1.3) [K01897; EC 6.2.1.3]
  Os03g0845500: Similar to Acyl-CoA synthetase-like protein [K01897; EC 6.2.1.3]
  Os05g0132100: AMP-dependent synthetase and ligase domain containing protein [K01897; EC 6.2.1.3]
  Os05g0317200: AMP-dependent synthetase and ligase domain containing protein [K01897; EC 6.2.1.3]
  Os06g0158000: Similar to Acyl-CoA synthetase (EC 6.2.1.3) [K01897; EC 6.2.1.3]
  Os11g0147000: Similar to Long chain acyl-CoA synthetase 6 (EC 6.2.1.3) [K01897; EC 6.2.1.3]
  Os11g0169800: Similar to Long-chain-fatty-acid--CoA ligase 4 (EC 6.2.1.3) (Long-chain acyl-CoA synthetase 4) (LACS 4) [K01897; EC 6.2.1.3]
  Os11g0558300: Similar to Acyl CoA synthetase (EC 6.2.1.3) [K01897; EC 6.2.1.3]
  Os12g0143900: Similar to Long chain acyl-CoA synthetase 6 (EC 6.2.1.3) [K01897; EC 6.2.1.3]
  Os12g0168700: AMP-dependent synthetase and ligase domain containing protein [K01897; EC 6.2.1.3]
  Os06g0141100: NUDIX hydrolase domain containing protein [K03426; EC 3.6.1.22]
  (RAP-DB) Os09g0394100 (Os09g0394100): Malonyl-CoA decarboxylase family protein [K01578; EC 4.1.1.9]
  Os03g0167600: Similar to Male sterility protein 2 [K13356; EC 1.2.1.84]
  Os04g0354400: Male sterility C-terminal domain containing protein [K13356; EC 1.2.1.84]
  Os04g0354600: Similar to Acyl CoA reductase-like protein [K13356; EC 1.2.1.84]
  Os08g0557800: Similar to Fatty acyl coA reductase [K13356; EC 1.2.1.84]
  Os09g0567500: Similar to Fatty acyl coA reductase [K13356; EC 1.2.1.84]
  Os10g0329300: Similar to Mevalonate kinase (EC 2.7.1.36) (MK) [K00869; EC 2.7.1.36]
  (RAP-DB) Os08g0502700 (Os08g0502700): Aminotransferase, class V family protein [K00830; EC 2.6.1.44, 2.6.1.45, 2.6.1.51]
  (RAP-DB) Os01g0248400 (Os01g0248400): Similar to Isocitrate dehydrogenase (Fragment) [K00031; EC 1.1.1.42]
  (RAP-DB) Os01g0654500 (Os01g0654500): Similar to NADP-isocitrate dehydrogenase [K00031; EC 1.1.1.42]
  (RAP-DB) Os04g0508200 (Os04g0508200): Isocitrate dehydrogenase NADP-dependent, eukaryotic family protein [K00031; EC 1.1.1.42]
  (RAP-DB) Os05g0573200 (Os05g0573200): Similar to Isocitrate dehydrogenase (Fragment) [K00031; EC 1.1.1.42]
  Os01g0316100: FAD dependent oxidoreductase family protein [K00306; EC 1.5.3.1, 1.5.3.7]
  Os12g0543600: Similar to Potential sarcosine oxidase (EC 1.5.3.1) [K00306; EC 1.5.3.1, 1.5.3.7]
  Os01g0269000: Similar to Hydroxymethylglutaryl-CoA lyase [K01640; EC 4.1.3.4]
  Os12g0134000: Similar to Hydroxymethylglutaryl-CoA lyase [K01640; EC 4.1.3.4]
  Os03g0786100: Similar to Glycolate oxidase (EC 1.1.3.15) (Fragment) [K11517; EC 1.1.3.15]
  Os04g0623500: Similar to (S)-2-hydroxy-acid oxidase, peroxisomal (EC 1.1.3.15) (Glycolate oxidase) (GOX) (Short chain alpha-hydroxy acid oxidase) [K11517; EC 1.1.3.15]
  Os07g0152900: Similar to Glycolate oxidase (EC 1.1.3.15) (Fragment) [K11517; EC 1.1.3.15]
  Os07g0616500: Similar to (S)-2-hydroxy-acid oxidase, peroxisomal (EC 1.1.3.15) (Glycolate oxidase) (GOX) (Short chain alpha-hydroxy acid oxidase) [K11517; EC 1.1.3.15]
  Os02g0115700: Catalase isozyme
  Os03g0131200: Similar to Catalase isozyme 2 (EC 1.11.1.6) [K03781; EC 1.11.1.6]
  Os06g0727200: Catalase isozyme
  Os03g0219200: Similar to Superoxide dismutase (EC 1.15.1.1) [K04565; EC 1.15.1.1]
  Os03g0351500: Superoxide dismutase [Cu-Zn] 1 (EC 1.15.1.1) [K04565; EC 1.15.1.1]
  Os07g0665200: Superoxide dismutase [Cu-Zn] 2 (EC 1.15.1.1) [K04565; EC 1.15.1.1]
  Os08g0561700: Superoxide dismutase [Cu-Zn], chloroplast precursor (EC 1.15.1.1) [K04565; EC 1.15.1.1]
  Os05g0323900: Manganese-superoxide dismutase precursor (EC 1.15.1.1) [K04564; EC 1.15.1.1]
  Os06g0115400: Similar to Superoxide dismutase [Fe], chloroplast (EC 1.15.1.1) (Fragment) [K04564; EC 1.15.1.1]
  Os06g0143000: Iron-superoxide dismutase (EC 1.15.1.1) [K04564; EC 1.15.1.1]
  (RAP-DB) Os03g0429800 (Os03g0429800): Similar to Xanthine dehydrogenase 1 (EC 1.1.1.204) [K00106; EC 1.17.1.4, 1.17.3.2]
  Os09g0133200: Similar to Dehydrogenase/reductase SDR family member 4 (EC 1.1.1.184) (NADPH- dependent carbonyl reductase/NADP-retinol dehydrogenase) (CR) (PHCR) (Peroxisomal short-chain alcohol dehydrogenase) (NADPH-dependent retinol dehydrogenase/reductase) (NDRD) (SCAD-SRL) (humNRDR) (PSCD). Splice isoform 2 [K11147; EC 1.1.-.-]
